Folate metabolism in Salmonella enterica subsp enterica serovar Enteritidis str LA5
Subsystem of AGORA2 Salmonella enterica subsp enterica serovar Enteritidis str LA5, a genome-scale metabolic model of Salmonella enterica subsp enterica serovar Enteritidis str LA5, version 2.01. It holds 28 reactions and 31 genes.

1. 4-amino-4-deoxychorismate synthase, EC 2.6.1.85
   chorismate + L-glutamine → 4-amino-4-deoxychorismate + L-glutamate  (cytosol)
   Genes: 1147754.3.2153_21.peg or 1147754.3.4204_22.peg

2. 4-aminobenzoate synthase, EC 4.1.3.38
   4-amino-4-deoxychorismate → 4-Aminobenzoate + H+ + Pyruvate  (cytosol)
   Genes: 1147754.3.756.peg

3. dihydropteroate synthase, EC 2.5.1.15
   2-Amino-4-hydroxy-6-hydroxymethyl-7,8-dihydropteridine + 4-Aminobenzoate → Dihydropteroate + H2O  (cytosol)
   Genes: (WP_000764713.1 or SELA5_RS06480) or WP_000445198.1

4. dihydrofolate synthase, EC 6.3.2.12
   ATP + Dihydropteroate + L-glutamate → ADP + 7,8-Dihydrofolate + H+ + phosphate  (cytosol)
   Genes: 1147754.3.196_11_19.peg

5. dihydrofolate reductase, EC 1.5.1.3
   7,8-Dihydrofolate + NADP+ ⇌ Folate + NADPH  (cytosol)
   Genes: WP_000624379.1 or SELA5_RS00460

6. Dihydrofolate Reductase, EC 1.5.1.3
   7,8-Dihydrofolate + H+ + NADPH ⇌ NADP+ + 5,6,7,8-Tetrahydrofolate  (cytosol)
   Genes: 1147754.3.75_12.peg

7. 5-Formyltetrahydrofolate:L-glutamate N-formiminotransferase
   5-formyltetrahydrofolate(2-) + L-glutamate ⇌ H+ + N-Formyl-L-glutamate + 5,6,7,8-Tetrahydrofolate  (cytosol)
   Genes: WP_001285173.1 or SELA5_RS14910

8. TetrahydrofolateL-glutamate gamma-ligase (ADP-forming), EC 6.3.2.17
   ATP + L-glutamate + 5,6,7,8-Tetrahydrofolate → ADP + H+ + phosphate + Tetrahydrofolyl-[Glu](2)  (cytosol)
   Genes: 1147754.3.196_11_19.peg

9. Glutamate formiminotransferase (EC 2.1.2.5) @ Glutamate formyltransferase
   5-Formiminotetrahydrofolate + L-glutamate ⇌ N-Formimidoyl-L-glutamate + H+ + 5,6,7,8-Tetrahydrofolate  (cytosol)
   Genes: WP_001285173.1 or SELA5_RS14910

10. Glycine Cleavage System, EC 2.1.2.10
   Glycine + NAD+ + 5,6,7,8-Tetrahydrofolate → CO2 + 5,10-Methylenetetrahydrofolate + NADH + Ammonium  (cytosol)
   Genes: WP_001266937.1 or WP_000972965.1 or (WP_001028590.1 or SELA5_RS05480)

11. methylenetetrahydrofolate reductase NADPH2, EC 1.5.1.20
   5-Methyltetrahydrofolate + NADP+ ⇌ 2 H+ + 5,10-Methylenetetrahydrofolate + NADPH  (cytosol)
   Genes: SELA5_RS11775 or WP_000007505.1

12. Methylenetetrahydrofolate Dehydrogenase (NADP), EC 1.5.1.5
   5,10-Methylenetetrahydrofolate + NADP+ ⇌ 5,10-Methenyltetrahydrofolate + NADPH  (cytosol)
   Genes: SELA5_RS15375 and SELA5_RS15375

13. aminomethyltransferase
   5-formyltetrahydrofolate(2-) + H+ ⇌ H2O + 5,10-Methenyltetrahydrofolate  (cytosol)
   Genes: WP_001028590.1 or SELA5_RS05480

14. Methenyltetrahydrofolate Cyclohydrolase, EC 3.5.4.9
   H2O + 5,10-Methenyltetrahydrofolate ⇌ 10-Formyltetrahydrofolate + H+  (cytosol)
   Genes: SELA5_RS15375 and SELA5_RS15375

15. Folylpolyglutamate Synthetase (10Fthf), EC 6.3.2.17
   10-Formyltetrahydrofolate + ATP + 4 L-glutamate → 10-formyltetrahydrofolate-[Glu](5) + ADP + 3 H2O + H+ + phosphate  (cytosol)
   Genes: SELA5_RS01065 and SELA5_RS01065

16. formyltetrahydrofolate deformylase, EC 3.5.1.10
   10-Formyltetrahydrofolate + H2O → Formate + H+ + 5,6,7,8-Tetrahydrofolate  (cytosol)
   Genes: SELA5_RS21325 or WP_001191156.1

17. rxn03005
   N2-Formyl-N1-(5-phospho-D-ribosyl)glycinamide + 2 H+ + 5,6,7,8-Tetrahydrofolate ⇌ N1-(5-Phospho-D-ribosyl)glycinamide + H2O + 5,10-Methenyltetrahydrofolate  (cytosol)
   Genes: SELA5_RS05480 or WP_001028590.1

18. dihydropteroate synthase, EC 2.5.1.15
   2-Amino-4-hydroxy-6-hydroxymethyl-7,8-dihydropteridine diphosphate + 4-Aminobenzoate → Dihydropteroate + Diphosphate  (cytosol)
   Genes: 1147754.3.1294.peg

19. Meso-diaminopimelate D-dehydrogenase, EC 1.4.1.16
   meso-2,6-Diaminoheptanedioate + H2O + NADP+ ⇌ H+ + L-2-Amino-6-oxopimelate + NADPH + Ammonium  (cytosol)
   Genes: 1147754.3.190.peg or 1147754.3.866.peg

20. Dihydroneopterin triphosphate pyrophosphatase, EC 3.6.1.-
   7,8-dihydroneopterin 3-triphosphate(4-) + H2O → Dihydroneopterin monophosphate + H+ + Diphosphate  (cytosol)

21. Dihydroneopterin monophosphate dephosphorylase, EC 3.6.1.-
   Dihydroneopterin monophosphate + H2O → Dihydroneopterin + phosphate  (cytosol)

22. dihydroneopterin aldolase, EC 4.1.2.25
   Dihydroneopterin → 2-Amino-4-hydroxy-6-hydroxymethyl-7,8-dihydropteridine + glycolaldehyde  (cytosol)
   Genes: 1147754.3.2196_7.peg

23. 2-amino-4-hydroxy-6-hydroxymethyldihydropteridine diphosphokinase, EC 2.7.6.3
   2-Amino-4-hydroxy-6-hydroxymethyl-7,8-dihydropteridine + ATP → 2-Amino-4-hydroxy-6-hydroxymethyl-7,8-dihydropteridine diphosphate + AMP + H+  (cytosol)
   Genes: 1147754.3.3817.peg

24. 5-Formethyltetrahydrofolate Cyclo-Ligase, EC 6.3.3.2
   5-formyltetrahydrofolate(2-) + ATP → ADP + 5,10-Methenyltetrahydrofolate + phosphate  (cytosol)
   Genes: (WP_001574944.1 or SELA5_RS13700) or WP_001263753.1

25. GTP 7, 8-8, 9-Dihydrolase, EC 3.5.4.16
   GTP + H2O → Formamidopyrimidine nucleoside triphosphate  (cytosol)
   Genes: SELA5_RS07685

26. Formamidopyrimidine Nucleoside Triphosphate 7, 8-8, 9-Dihydrolase, EC 3.5.4.16
   Formamidopyrimidine nucleoside triphosphate + H2O → 2,5-Diaminopyrimidine nucleoside triphosphate + Formate + H+  (cytosol)
   Genes: SELA5_RS07685

27. GTP 7, 8-8, 9-Dihydrolase, EC 3.5.4.16
   2,5-Diaminopyrimidine nucleoside triphosphate → 2,5-Diamino-6-(5-triphosphoryl-3,4-trihydroxy-2-oxopentyl)- amino-4-oxopyrimidine  (cytosol)
   Genes: SELA5_RS07685

28. 2-Amino-4-Hydroxy-6- (Erythro-1, 2, 3-Trihydroxypropyl) Dihydropteridine Triphosphate 7, 8-8, 9-Dihydrolase, EC 3.5.4.16
   7,8-dihydroneopterin 3-triphosphate(4-) + H2O → 2,5-Diamino-6-(5-triphosphoryl-3,4-trihydroxy-2-oxopentyl)- amino-4-oxopyrimidine  (cytosol)
   Genes: SELA5_RS07685